One subsystem of ModelinRefCondition_sqdg181_c (bgoli/cbmpy-dev), a genome-scale metabolic model of an organism or community that the file does not name: 70 reactions.
The model file names no subsystems; reactions are grouped by the subsystem or pathway that their identifiers have in BiGG, VMH, KEGG or MetaCyc, so a group may be only a fragment of its pathway.

- L-Glutamine + D-Fructose 6-phosphate → L-Glutamate + D-Glucosamine 6-phosphate in the cytosol. glutamine-fructose-6-phosphate transaminase (EC 2.6.1.16), no gene assigned.
- D-Glucosamine 1-phosphate ⇌ D-Glucosamine 6-phosphate in the cytosol. phosphoglucosamine mutase (EC 5.4.2.10), no gene assigned.
- D-Glutamate ⇌ L-Glutamate in the cytosol. glutamate racemase (EC 5.1.1.3), no gene assigned.
- H+ + NADPH + Acetoacetyl-ACP ⇌ (3R)-3-Hydroxyacyl-[acyl-carrier protein] + NADP+ in the cytosol. 3-oxoacyl-[acyl-carrier-protein] reductase (n-C4_0) (EC 1.1.1.100), no gene assigned.
- (3R)-3-Hydroxyacyl-[acyl-carrier protein] → H2O + But-2-enoyl-[acyl-carrier protein] in the cytosol. 3-hydroxyacyl-[acyl-carrier-protein] dehydratase (n-C4_0) (EC 4.2.1.58), no gene assigned.
- H+ + But-2-enoyl-[acyl-carrier protein] + NADPH → NADP+ + Butyryl-ACP (n-C4_0ACP) in the cytosol. enoyl-[acyl-carrier-protein] reductase (NADPH) (n-C4_0) (EC 2.3.1.86), no gene assigned.
- H+ + Malonyl-[acyl-carrier protein] + Butyryl-ACP (n-C4_0ACP) → CO2 + 3-Oxohexanoyl-[acyl-carrier protein] + acyl carrier protein in the cytosol. 3-oxoacyl-[acyl-carrier-protein] synthase (n-C6_0) (EC 2.3.1.86), no gene assigned.
- H+ + NADPH + 3-Oxohexanoyl-[acyl-carrier protein] ⇌ (R)-3-Hydroxyhexanoyl-[acyl-carrier protein] + NADP+ in the cytosol. 3-oxoacyl-[acyl-carrier-protein] reductase (n-C6_0) (EC 1.1.1.100, 2.3.1.-, 2.3.1.85), no gene assigned.
- (R)-3-Hydroxyhexanoyl-[acyl-carrier protein] → H2O + trans-Hex-2-enoyl-[acyl-carrier protein] in the cytosol. 3-hydroxyacyl-[acyl-carrier-protein] dehydratase (n-C6_0) (EC 2.3.1.-, 2.3.1.85, 2.3.1.86), no gene assigned.
- H+ + trans-Hex-2-enoyl-[acyl-carrier protein] + NADPH → NADP+ + Hexanoyl-ACP (n-C6_0ACP) in the cytosol. enoyl-[acyl-carrier-protein] reductase (NADPH) (n-C6_0) (EC 2.3.1.86), no gene assigned.
- H+ + Malonyl-[acyl-carrier protein] + Hexanoyl-ACP (n-C6_0ACP) → CO2 + 3-Oxooctanoyl-[acyl-carrier protein] + acyl carrier protein in the cytosol. 3-oxoacyl-[acyl-carrier-protein] synthase (n-C8_0) (EC 2.3.1.86), no gene assigned.
- H+ + NADPH + 3-Oxooctanoyl-[acyl-carrier protein] ⇌ (R)-3-Hydroxyoctanoyl-[acyl-carrier protein] + NADP+ in the cytosol. 3-oxoacyl-[acyl-carrier-protein] reductase (n-C8_0) (EC 1.1.1.100, 2.3.1.-, 2.3.1.85), no gene assigned.
- (R)-3-Hydroxyoctanoyl-[acyl-carrier protein] → H2O + trans-Oct-2-enoyl-[acyl-carrier protein] in the cytosol. 3-hydroxyacyl-[acyl-carrier-protein] dehydratase (n-C8_0) (EC 2.3.1.-, 2.3.1.85, 2.3.1.86), no gene assigned.
- H+ + trans-Oct-2-enoyl-[acyl-carrier protein] + NADPH → NADP+ + Octanoyl-ACP (n-C8_0ACP) in the cytosol. enoyl-[acyl-carrier-protein] reductase (NADPH) (n-C8_0) (EC 2.3.1.86), no gene assigned.
- H+ + Malonyl-[acyl-carrier protein] + Octanoyl-ACP (n-C8_0ACP) → CO2 + 3-Oxodecanoyl-[acyl-carrier protein] + acyl carrier protein in the cytosol. 3-oxoacyl-[acyl-carrier-protein] synthase (n-C10_0) (EC 2.3.1.86), no gene assigned.
- H+ + 3-Oxodecanoyl-[acyl-carrier protein] + NADPH ⇌ (R)-3-Hydroxydecanoyl-[acyl-carrier protein] + NADP+ in the cytosol. 3-oxoacyl-[acyl-carrier-protein] reductase (n-C10_0) (EC 1.1.1.100, 2.3.1.-, 2.3.1.85), no gene assigned.
- (R)-3-Hydroxydecanoyl-[acyl-carrier protein] → H2O + trans-Dec-2-enoyl-[acyl-carrier protein] in the cytosol. 3-hydroxyacyl-[acyl-carrier-protein] dehydratase (n-C10_0) (EC 2.3.1.-, 2.3.1.85, 2.3.1.86), no gene assigned.
- H+ + trans-Dec-2-enoyl-[acyl-carrier protein] + NADPH → NADP+ + Decanoyl-ACP (n-C10_0ACP) in the cytosol. enoyl-[acyl-carrier-protein] reductase (NADPH) (n-C10_0) (EC 2.3.1.86), no gene assigned.
- H+ + Malonyl-[acyl-carrier protein] + Decanoyl-ACP (n-C10_0ACP) → CO2 + 3-Oxododecanoyl-[acyl-carrier protein] + acyl carrier protein in the cytosol. 3-oxoacyl-[acyl-carrier-protein] synthase (n-C12_0) (EC 2.3.1.86), no gene assigned.
- H+ + NADPH + 3-Oxododecanoyl-[acyl-carrier protein] ⇌ (R)-3-Hydroxydodecanoyl-[acyl-carrier protein] + NADP+ in the cytosol. 3-oxoacyl-[acyl-carrier-protein] reductase (n-C12_0) (EC 1.1.1.100, 2.3.1.-, 2.3.1.85), no gene assigned.
- (R)-3-Hydroxydodecanoyl-[acyl-carrier protein] → H2O + trans-Dodec-2-enoyl-[acyl-carrier protein] in the cytosol. 3-hydroxyacyl-[acyl-carrier-protein] dehydratase (n-C12_0) (EC 2.3.1.-, 2.3.1.85, 2.3.1.86), no gene assigned.
- H+ + trans-Dodec-2-enoyl-[acyl-carrier protein] + NADPH → NADP+ + Dodecanoyl-ACP (n-C12_0ACP) in the cytosol. enoyl-[acyl-carrier-protein] reductase (NADPH) (n-C12_0) (EC 2.3.1.86), no gene assigned.
- H+ + Malonyl-[acyl-carrier protein] + Dodecanoyl-ACP (n-C12_0ACP) → CO2 + 3-Oxotetradecanoyl-[acyl-carrier protein] + acyl carrier protein in the cytosol. 3-oxoacyl-[acyl-carrier-protein] synthase (n-C14_0) (EC 2.3.1.86), no gene assigned.
- H+ + NADPH + 3-Oxotetradecanoyl-[acyl-carrier protein] → (R)-3-Hydroxytetradecanoyl-[acyl-carrier protein] + NADP+ in the cytosol. 3-oxoacyl-[acyl-carrier-protein] reductase (n-C14_0) (EC 1.1.1.100, 2.3.1.-, 2.3.1.85), no gene assigned.
- (R)-3-Hydroxytetradecanoyl-[acyl-carrier protein] → H2O + trans-Tetradec-2-enoyl-[acyl-carrier protein] in the cytosol. 3-hydroxyacyl-[acyl-carrier-protein] dehydratase (n-C14_0) (EC 2.3.1.-, 2.3.1.85, 2.3.1.86), no gene assigned.
- H+ + trans-Tetradec-2-enoyl-[acyl-carrier protein] + NADPH → NADP+ + Myristoyl-ACP (n-C14_0ACP) in the cytosol. enoyl-[acyl-carrier-protein] reductase (NADPH) (n-C14_0) (EC 2.3.1.86), no gene assigned.
- H+ + Malonyl-[acyl-carrier protein] + Myristoyl-ACP (n-C14_0ACP) → CO2 + 3-Oxohexadecanoyl-[acyl-carrier protein] + acyl carrier protein in the cytosol. 3-oxoacyl-[acyl-carrier-protein] synthase (n-C16_0) (EC 2.3.1.86), no gene assigned.
- H+ + NADPH + 3-Oxohexadecanoyl-[acyl-carrier protein] ⇌ R-3-hydroxypalmitoyl-[acyl-carrier protein] + NADP+ in the cytosol. 3-oxoacyl-[acyl-carrier-protein] reductase (n-C16_0) (EC 1.1.1.100, 2.3.1.-, 2.3.1.85), no gene assigned.
- R-3-hydroxypalmitoyl-[acyl-carrier protein] → H2O + trans-Hexadec-2-enoyl-[acyl-carrier protein] in the cytosol. 3-hydroxyacyl-[acyl-carrier-protein] dehydratase (n-C16_0) (EC 2.3.1.-, 2.3.1.85, 2.3.1.86), no gene assigned.
- H+ + trans-Hexadec-2-enoyl-[acyl-carrier protein] + NADPH → NADP+ + Palmitoyl-ACP (n-C16_0ACP) in the cytosol. enoyl-[acyl-carrier-protein] reductase (NADPH) (n-C16_0) (EC 1.3.1.10), no gene assigned.
- H+ + Malonyl-[acyl-carrier protein] + Palmitoyl-ACP (n-C16_0ACP) → CO2 + 3-Oxooctadecanoyl-[acyl-carrier protein] + acyl carrier protein in the cytosol. 3-oxoacyl-[acyl-carrier-protein] synthase (n-C18_0) (EC 2.3.1.41), no gene assigned.
- H+ + NADPH + 3-Oxooctadecanoyl-[acyl-carrier protein] → (R)-3-Hydroxyoctadecanoyl-[acyl-carrier protein] + NADP+ in the cytosol. 3-oxoacyl-[acyl-carrier-protein] reductase (n-C18_0) (EC 1.1.1.100), no gene assigned.
- (R)-3-Hydroxyoctadecanoyl-[acyl-carrier protein] → H2O + trans-octadec-2-enoyl-[acyl-carrier protein] in the cytosol. 3-hydroxyacyl-[acyl-carrier-protein] dehydratase (n-C18_0) (EC 2.3.1.-, 4.2.1.-, 4.2.1.61), no gene assigned.
- H+ + trans-octadec-2-enoyl-[acyl-carrier protein] + NADPH → NADP+ + Octadecanoyl-ACP (n-C18_0ACP) in the cytosol. enoyl-[acyl-carrier-protein] reductase (NADPH) (n-C18_0) (EC 1.3.1.10), no gene assigned.
- trans-Dec-2-enoyl-[acyl-carrier protein] ⇌ cis-dec-3-enoyl-[acyl-carrier protein] (n-C10_1) in the cytosol. trans-2-decenoyl-ACP isomerase, no gene assigned.
- H+ + Malonyl-[acyl-carrier protein] + cis-dec-3-enoyl-[acyl-carrier protein] (n-C10_1) → CO2 + 3-oxo-cis-dodec-5-enoyl-[acyl-carrier protein] + acyl carrier protein in the cytosol. 3-oxoacyl-[acyl-carrier-protein] synthase (n-C12_1) (EC 2.3.1.41), no gene assigned.
- H+ + NADPH + 3-oxo-cis-dodec-5-enoyl-[acyl-carrier protein] → (R)-3-hydroxy-cis-dodec-5-enoyl-[acyl-carrier protein] + NADP+ in the cytosol. 3-oxoacyl-[acyl-carrier-protein] reductase (n-C12_1) (EC 1.1.1.100), no gene assigned.
- (R)-3-hydroxy-cis-dodec-5-enoyl-[acyl-carrier protein] → H2O + trans-3-cis-5-dodecenoyl-[acyl-carrier protein] in the cytosol. 3-hydroxyacyl-[acyl-carrier-protein] dehydratase (n-C12_1) (EC 4.2.1.61), no gene assigned.
- H+ + trans-3-cis-5-dodecenoyl-[acyl-carrier protein] + NADPH → NADP+ + cis-dodec-5-enoyl-[acyl-carrier protein] (n-C12_1) in the cytosol. enoyl-[acyl-carrier-protein] reductase (NADPH) (n-C12_1) (EC 1.3.1.10), no gene assigned.
- H+ + Malonyl-[acyl-carrier protein] + cis-dodec-5-enoyl-[acyl-carrier protein] (n-C12_1) → CO2 + 3-oxo-cis-myristol-7-eoyl-[acyl-carrier protein] + acyl carrier protein in the cytosol. 3-oxoacyl-[acyl-carrier-protein] synthase (n-C14_1) (EC 2.3.1.41), no gene assigned.
- H+ + NADPH + 3-oxo-cis-myristol-7-eoyl-[acyl-carrier protein] → (R)-3-hydroxy-cis-myristol-7-eoyl-[acyl-carrier protein] + NADP+ in the cytosol. 3-oxoacyl-[acyl-carrier-protein] reductase (n-C14_1) (EC 1.1.1.100), no gene assigned.
- (R)-3-hydroxy-cis-myristol-7-eoyl-[acyl-carrier protein] → H2O + trans-3-cis-7-myristoleoyl-[acyl-carrier protein] in the cytosol. 3-hydroxyacyl-[acyl-carrier-protein] dehydratase (n-C14_1) (EC 4.2.1.61), no gene assigned.
- H+ + trans-3-cis-7-myristoleoyl-[acyl-carrier protein] + NADPH → NADP+ + cis-tetradec-7-enoyl-[acyl-carrier protein] (n-C14_1) in the cytosol. enoyl-[acyl-carrier-protein] reductase (NADPH) (n-C14_1) (EC 1.3.1.10), no gene assigned.
- H+ + Malonyl-[acyl-carrier protein] + cis-tetradec-7-enoyl-[acyl-carrier protein] (n-C14_1) → CO2 + 3-oxo-cis-palm-9-eoyl-[acyl-carrier protein] + acyl carrier protein in the cytosol. 3-oxoacyl-[acyl-carrier-protein] synthase (n-C16_1) (EC 2.3.1.41), no gene assigned.
- H+ + NADPH + 3-oxo-cis-palm-9-eoyl-[acyl-carrier protein] → (R)-3-hydroxy-cis-palm-9-eoyl-[acyl-carrier protein] + NADP+ in the cytosol. 3-oxoacyl-[acyl-carrier-protein] reductase (n-C16_1) (EC 1.1.1.100), no gene assigned.
- (R)-3-hydroxy-cis-palm-9-eoyl-[acyl-carrier protein] → H2O + trans-3-cis-9-palmitoleoyl-[acyl-carrier protein] in the cytosol. 3-hydroxyacyl-[acyl-carrier-protein] dehydratase (n-C16_1) (EC 4.2.1.61), no gene assigned.
- H+ + trans-3-cis-9-palmitoleoyl-[acyl-carrier protein] + NADPH → NADP+ + cis-hexadec-9-enoyl-[acyl-carrier protein] (n-C16_1) in the cytosol. enoyl-[acyl-carrier-protein] reductase (NADPH) (n-C16_1) (EC 1.3.1.10), no gene assigned.
- H+ + Malonyl-[acyl-carrier protein] + cis-hexadec-9-enoyl-[acyl-carrier protein] (n-C16_1) → CO2 + 3-oxo-cis-vacc-11-enoyl-[acyl-carrier protein] + acyl carrier protein in the cytosol. 3-oxoacyl-[acyl-carrier-protein] synthase (n-C18_1) (EC 2.3.1.179), no gene assigned.
- H+ + NADPH + 3-oxo-cis-vacc-11-enoyl-[acyl-carrier protein] → (R)-3-hydroxy-cis-vacc-11-enoyl-[acyl-carrier protein] + NADP+ in the cytosol. 3-oxoacyl-[acyl-carrier-protein] reductase (n-C18_1) (EC 1.1.1.100), no gene assigned.
- (R)-3-hydroxy-cis-vacc-11-enoyl-[acyl-carrier protein] → H2O + trans-3-cis-11-vacceoyl-[acyl-carrier protein] in the cytosol. 3-hydroxyacyl-[acyl-carrier-protein] dehydratase (n-C18_1) (EC 4.2.1.61), no gene assigned.
- H+ + trans-3-cis-11-vacceoyl-[acyl-carrier protein] + NADPH → NADP+ + cis-octadec-11-enoyl-[acyl-carrier protein] (n-C18_1) in the cytosol. enoyl-[acyl-carrier-protein] reductase (NADPH) (n-C18_1) (EC 1.3.1.10), no gene assigned.
- ATP + 2 D-Alanine ⇌ ADP + H+ + Phosphate + D-Alanyl-D-alanine in the cytosol. D-alanine-D-alanine ligase (reversible) (EC 6.3.2.4), no gene assigned.
- ATP + D-Alanyl-D-alanine + UDP-N-acetylmuramoyl-L-alanyl-D-gamma-glutamyl-meso-2,6-diaminopimelate → ADP + H+ + Phosphate + UDP-N-acetylmuramoyl-L-alanyl-D-glutamyl-meso-2,6-diaminopimeloyl-D-alanyl-D-alanine in the cytosol. UDP-N-acetylmuramoyl-L-alanyl-D-glutamyl-meso-2,6-diaminopimeloyl-D-alanyl-D-alanine synthetase (EC 6.3.2.10), no gene assigned.
- Undecaprenyl phosphate + UDP-N-acetylmuramoyl-L-alanyl-D-glutamyl-meso-2,6-diaminopimeloyl-D-alanyl-D-alanine → UMP + Undecaprenyl-diphospho-N-acetylmuramoyl-L-alanyl-D-glutamyl-meso-2,6-diaminopimeloyl-D-alanyl-D-alanine in the cytosol. phospho-N-acetylmuramoyl-pentapeptide-transferase (meso-2,6-diaminopimelate) (EC 2.7.8.13), no gene assigned.
- Undecaprenyl-diphospho-N-acetylmuramoyl-L-alanyl-D-glutamyl-meso-2,6-diaminopimeloyl-D-alanyl-D-alanine + UDP-N-acetyl-D-glucosamine → H+ + UDP + Undecaprenyl-diphospho-N-acetylmuramoyl-(N-acetylglucosamine)-L-ala-D-glu-meso-2,6-diaminopimeloyl-D-ala-D-ala in the cytosol. UDP-N-acetylglucosamine-N-acetylmuramyl-(pentapeptide)pyrophosphoryl-undecaprenol N-acetylglucosamine transferase (EC 2.4.1.227), no gene assigned.
- H+ + GDP + D-Mannose 1-phosphate → Phosphate + GDP-D-mannose in the cytosol. mannose-1-phosphate guanylyltransferase(GDP) (EC 2.7.7.22), no gene assigned.
- GDP-D-mannose → H2O + GDP-4-dehydro-6-deoxy-D-mannose in the cytosol. GDP-D-mannose dehydratase (EC 4.2.1.47), no gene assigned.
- H2O + Undecaprenyl diphosphate → H+ + Phosphate + Undecaprenyl phosphate in the cytosol. undecaprenyl-diphosphatase, no gene assigned.
- H+ + dTTP + D-Glucose 1-phosphate → Diphosphate + dTDPglucose in the cytosol. glucose-1-phosphate thymidylyltransferase (EC 2.7.7.24), no gene assigned.
- dTDPglucose → H2O + dTDP-4-dehydro-6-deoxy-D-glucose in the cytosol. dTDPglucose 4,6-dehydratase (EC 4.2.1.46), no gene assigned.
- dTDP-4-dehydro-6-deoxy-D-glucose → dTDP-4-dehydro-6-deoxy-L-mannose in the cytosol. dTDP-4-dehydrorhamnose 3,5-epimerase (EC 5.1.3.13), no gene assigned.
- H+ + NADPH + dTDP-4-dehydro-6-deoxy-L-mannose → NADP+ + dTDP-L-rhamnose in the cytosol. dTDP-4-dehydrorhamnose reductase (EC 1.1.1.133), no gene assigned.
- H2O + 1D-myo-Inositol 1-phosphate → Phosphate + myo-Inositol in the cytosol. myo-inositol 1-phosphatase (EC 3.1.3.25), no gene assigned.
- Acetyl-CoA + D-Glucosamine 1-phosphate → H+ + CoA + N-Acetyl-D-glucosamine 1-phosphate in the cytosol. glucosamine-1-phosphate N-acetyltransferase (EC 2.3.1.157, 2.3.1.4), no gene assigned.
- H+ + UTP + N-Acetyl-D-glucosamine 1-phosphate → Diphosphate + UDP-N-acetyl-D-glucosamine in the cytosol. UDP-N-acetylglucosamine diphosphorylase (EC 2.7.7.23), no gene assigned.
- Phosphoenolpyruvate + UDP-N-acetyl-D-glucosamine → Phosphate + UDP-N-acetyl-3-O-(1-carboxyvinyl)-D-glucosamine in the cytosol. UDP-N-acetylglucosamine 1-carboxyvinyltransferase (EC 2.5.1.7), no gene assigned.
- H+ + NADPH + UDP-N-acetyl-3-O-(1-carboxyvinyl)-D-glucosamine → NADP+ + UDP-N-acetylmuramate in the cytosol. UDP-N-acetylenolpyruvoylglucosamine reductase (EC 1.3.1.98), no gene assigned.
- ATP + L-Alanine + UDP-N-acetylmuramate → ADP + H+ + Phosphate + UDP-N-acetylmuramoyl-L-alanine in the cytosol. UDP-N-acetylmuramoyl-L-alanine synthetase (EC 6.3.2.8), no gene assigned.
- ATP + D-Glutamate + UDP-N-acetylmuramoyl-L-alanine → ADP + H+ + Phosphate + UDP-N-acetylmuramoyl-L-alanyl-D-glutamate in the cytosol. UDP-N-acetylmuramoyl-L-alanyl-D-glutamate synthetase (EC 6.3.2.9), no gene assigned.
- ATP + meso-2,6-Diaminoheptanedioate + UDP-N-acetylmuramoyl-L-alanyl-D-glutamate → ADP + H+ + Phosphate + UDP-N-acetylmuramoyl-L-alanyl-D-gamma-glutamyl-meso-2,6-diaminopimelate in the cytosol. UDP-N-acetylmuramoyl-L-alanyl-D-glutamyl-meso-2,6-diaminopimelate synthetase (EC 6.3.2.13), no gene assigned.

Subsystem: Cell Envelope Biosynthesis